Nucleotide salvage pathway in Staphylococcus warneri SG1
Subsystem of AGORA2 Staphylococcus warneri SG1, a genome-scale metabolic model of Staphylococcus warneri SG1, version 2.01. It holds 4 reactions and 4 genes.

1. Adenine Phosphoribosyltransferase, EC 2.4.2.7, 2.4.2.8
   Adenine + 5-Phospho-alpha-D-ribose 1-diphosphate -> AMP + Diphosphate  (cytosol)
   Genes: g.31042.CDS.984

2. Guanine Phosphoribosyltransferase, EC 2.4.2.22, 2.4.2.7, 2.4.2.8
   Guanine + 5-Phospho-alpha-D-ribose 1-diphosphate -> GMP + Diphosphate  (cytosol)
   Genes: g.31042.CDS.2329

3. Hypoxanthine Phosphoribosyltransferase (Hypoxanthine), EC 2.4.2.8
   Hypoxanthine + 5-Phospho-alpha-D-ribose 1-diphosphate -> IMP + Diphosphate  (cytosol)
   Genes: g.31042.CDS.2329

4. uracil phosphoribosyltransferase, EC 2.4.2.9
   5-Phospho-alpha-D-ribose 1-diphosphate + uracil -> Diphosphate + UMP  (cytosol)
   Genes: (g.31042.CDS.1864 or g.31042.CDS.611) and g.31042.CDS.1864